Result_Arabidopsis_CoreModel (ankueken/SCC): starch degradation
Organism: Arabidopsis thaliana
8 reactions and 10 genes.

1. amylase, EC 3.2.1.1, 3.2.1.2
   H2O, water + Starch, X+5 glucose units → Starch, X+3 glucose units + Maltose  (chloroplast)
   Genes: AMY3 [AT1G69830] and (BMY3 [AT5G18670] or BAM1 [AT3G23920] or BAM2 [AT4G00490] or CT-BMY [AT4G17090] or BAM5 [AT4G15210] or BAM6 [AT2G32290])

2. disproportionating enzyme, EC 2.4.1.25
   Starch, X+1 glucose units + Maltose → Starch, X+2 glucose units + Glucose  (chloroplast)
   Genes: DPE1 [AT5G64860] or DPE2 [AT2G40840]

3. disproportionating enzyme, EC 2.4.1.25
   Starch, X+2 glucose units + Maltose → Starch, X+3 glucose units + Glucose  (chloroplast)
   Genes: DPE1 [AT5G64860] or DPE2 [AT2G40840]

4. amylase, EC 3.2.1.1, 3.2.1.2
   H2O, water + Starch, X+3 glucose units → Starch, X+1 glucose units + Maltose  (chloroplast)
   Genes: AMY3 [AT1G69830] and (BMY3 [AT5G18670] or BAM1 [AT3G23920] or BAM2 [AT4G00490] or CT-BMY [AT4G17090] or BAM5 [AT4G15210] or BAM6 [AT2G32290])

5. disproportionating enzyme, EC 2.4.1.25
   2 Starch, X+3 glucose units → Starch, X+5 glucose units + Glucose  (chloroplast)
   Genes: DPE1 [AT5G64860] or DPE2 [AT2G40840]

6. (starch) phosphorylase, EC 3.2.1.1, 2.4.1.1
   Orthophosphate + Starch, X+2 glucose units → Glucose 1-phosphate + Starch, X+1 glucose units  (chloroplast)
   Genes: AMY3 [AT1G69830] and PHS2 [AT3G46970]

7. disproportionating enzyme, EC 2.4.1.25
   Starch, X+1 glucose units + Maltose → Starch, X+2 glucose units + Glucose  (cytosol)
   Genes: DPE1 [AT5G64860] or DPE2 [AT2G40840]

8. (starch) phosphorylase, EC 2.4.1.1
   Starch, X+2 glucose units + Orthophosphate → Starch, X+1 glucose units + Glucose 1-phosphate  (cytosol)
   Genes: PHS2 [AT3G46970]